One subsystem of MAGs_co_8030 (ParkinsonLab/ChickenGIT_modeling), a genome-scale metabolic model of an organism or community that the file does not name: 10 reactions and 7 genes.

reaction | equation | compartment | EC | gene rule | PMID
Itaconate:CoA ligase (ADP-forming) | H+ + ATP + CoA + Itaconate ⇌ ADP + Phosphate + Itaconyl-CoA | cytosol | 6.2.1.5 | MAGs_co_8030_fna29_9732_8635 and MAGs_co_8030_fna61_7229_6372 | -
2-oxobutanoate:ferredoxin 2-oxidoreductase (CoA-propionylating) | CoA + 2-Oxobutyrate + 2 Oxidizedferredoxin → CO2 + H+ + Propionyl-CoA + 2 Reducedferredoxin | cytosol | 1.2.7.7 | MAGs_co_8030_fna26_10017_11063 or MAGs_co_8030_fna29_12301_11186 | -
rxn11735 | ATP + 2-Oxoglutarate + H2CO3 → H+ + ADP + Phosphate + Oxalosuccinate | cytosol | 6.4.1.7 | MAGs_co_8030_fna14_12468_14159 and MAGs_co_8030_fna23_13976_12522 | -
Succinate:CoA ligase (ADP-forming) | ATP + CoA + Succinate ⇌ ADP + Phosphate + Succinyl-CoA | cytosol | 6.2.1.5 | MAGs_co_8030_fna29_9732_8635 and MAGs_co_8030_fna61_7229_6372 | -
fumarate reductase | Fumarate + Menaquinol 8 → Succinate + Menaquinone 8 | cytosol | 1.3.5.1 | - | -
fumarate reductase complex (i.e. FRD, involved in anaerobic respiration, repressed in aerobic respiration) | Succinate + Ubiquinone-8 → Fumarate + Ubiquinol-8 | cytosol | 1.3.5.1 | MAGs_co_8030_fna2_61499_63103 | -
fumarate reductase | Fumarate + 2-Demethylmenaquinol 8 → Succinate + 2-Demethylmenaquinone 8 | cytosol | 1.3.5.1 | - | -
Succinic dehydrogenase | Succinate + Ubiquinone-6 → Fumarate + Ubiquinol-6 | cytosol | 1.3.5.1 | MAGs_co_8030_fna2_61499_63103 | -
succinate dehydrogenase (menaquinol 7:0 proton) | Fumarate [cytosol] + mql7 [extracellular space] ⇌ Succinate [cytosol] + Menaquinone 7 [extracellular space] | several | 1.3.5.1 | - | -
succinate dehydrogenase (methylmenaquinol 7: 0proton) | Fumarate [cytosol] + methymenaquinol 7 [extracellular space] → Succinate [cytosol] + methylmenaquinone 7 [extracellular space] | several | 1.3.5.1 | - | -

Genes: MAGs_co_8030_fna29_9732_8635, MAGs_co_8030_fna61_7229_6372, MAGs_co_8030_fna26_10017_11063, MAGs_co_8030_fna29_12301_11186, MAGs_co_8030_fna2_61499_63103, MAGs_co_8030_fna14_12468_14159, MAGs_co_8030_fna23_13976_12522

Subsystem: reductive TCA cycle II